Valine, leucine and isoleucine degradation in Yarrowia lipolytica CLIB122
Subsystem of paralleltestYl (jdtibochab/sensitivityAnalysis), a genome-scale metabolic model of Yarrowia lipolytica CLIB122. It holds 6 reactions and 6 genes.

1. 4-methyl-2-oxopentanoate dehydrogenase (yli0044)
   NAD+ + CoA + 4-Methyl-2-oxopentanoate → NADH + CO2 + Isovaleryl-CoA  (mitochondrion)
   Genes: YALI0D08690g and YALI0F05038g and YALI0D20768g and YALI0D23815g

2. 3-methylbutanoyl-CoA dehydrogenase; (yli0047)
   FAD + Isovaleryl-CoA → FADH2 + 3-Methylbut-2-enoyl-CoA  (mitochondrion)
   Genes: YALI0D12573g

3. 3-methylcrotonyl-CoA carboxylase (yli0048)
   ATP + Bicarbonate + 3-Methylbut-2-enoyl-CoA → H+ + Phosphate + ADP + 3-Methylglutaconyl-CoA  (mitochondrion)
   Genes: YALI0B14619g

4. 3-methylglutaconyl-CoA dehydratase (yli0049)
   H2O + 3-Methylglutaconyl-CoA → Hydroxymethylglutaryl CoA  (mitochondrion)

5. 3-methyl-2-oxopentanoate dehydrogenase (yli0045)
   NAD+ + 3-Methyl-2-oxobutanoate + CoA → NADH + CO2 + Isobutyryl-CoA  (mitochondrion)
   Genes: YALI0D08690g and YALI0F05038g and YALI0D20768g and YALI0D23815g

6. (S)3-methyl-2-oxopentanoate dehydrogenase (yli0046)
   NAD+ + CoA + (S)-3-Methyl-2-oxopentanoate → NADH + CO2 + 2-Methylbutanoyl-CoA  (mitochondrion)
   Genes: YALI0D08690g and YALI0F05038g and YALI0D20768g and YALI0D23815g